Porphyrin and chlorophyll metabolism in an organism or community that the file does not name
Subsystem of bin10.fa_assembly.RAST.mdl (vicru93/Community-scale-metabolic-modelling-in-AD), a genome-scale metabolic model of an organism or community that the file does not name. It holds 18 reactions and 8 genes.
The model file names no subsystems; reactions are grouped by the subsystem or pathway that their identifiers have in BiGG, VMH, KEGG or MetaCyc, so a group may be only a fragment of its pathway.

1. ATP:cob(I)yrinic acid-a,c-diamide Cobeta-adenosyltransferase, EC 2.5.1.17
   ATP + H+ + Cob(I)yrinate diamide => Triphosphate + Adenosyl cobyrinate diamide  (cytosol)
   Genes: (bin10.fa_assembly.RAST.CDS.1918_mRNA and bin10.fa_assembly.RAST.CDS.1918) or (bin10.fa_assembly.RAST.CDS.1349 and bin10.fa_assembly.RAST.CDS.1349_mRNA)
   Rhea 11531; KEGG R05220; MetaNetX MNXR109401, MNXR134526

2. [c0], EC 2.5.1.17
   2 ATP + Reduced-Flavoproteins + 2 Cbi(II) <=> 3 H+ + 2 Triphosphate + 2 Adenosyl cobinamide + Oxidized-Flavoproteins  (cytosol)
   Genes: (bin10.fa_assembly.RAST.CDS.1918_mRNA and bin10.fa_assembly.RAST.CDS.1918) or (bin10.fa_assembly.RAST.CDS.1349 and bin10.fa_assembly.RAST.CDS.1349_mRNA)
   Rhea 14726; MetaNetX MNXR96465

3. ATP:cob(I)alamin Co-beta-adenosyltransferase, EC 2.5.1.17
   ATP + Cbl <=> Calomide + Triphosphate  (cytosol)
   Genes: (bin10.fa_assembly.RAST.CDS.1918_mRNA and bin10.fa_assembly.RAST.CDS.1918) or (bin10.fa_assembly.RAST.CDS.1349 and bin10.fa_assembly.RAST.CDS.1349_mRNA)
   Rhea 28674; KEGG R01492; MetaNetX MNXR141889, MNXR126347

4. Adenosyl cobinamide kinase, EC 2.7.1.156
   ATP + Adenosyl cobinamide => Adenosyl cobinamide phosphate + ADP + H+  (cytosol)
   Rhea 15772, 15770; KEGG R05221; MetaNetX MNXR95465

5. Adenosyl cobinamide phosphate guanyltransferase, EC 2.7.7.62
   GTP + Adenosyl cobinamide phosphate => Adenosylcobinamide-GDP + PPi + H+  (cytosol)
   Rhea 22715; KEGG R05222; MetaNetX MNXR95216

6. Adenosylcobalamin 5'-phosphate synthase, EC 2.7.8.26
   alpha-Ribazole + Adenosylcobinamide-GDP => H+ + GMP + Calomide  (cytosol)
   Rhea 16052; KEGG R05223; MetaNetX MNXR125857

7. ATP:cobinamide Cobeta-adenosyltransferase, EC 2.5.1.17
   ATP + H+ + Cobinamide => Triphosphate + Adenosyl cobinamide  (cytosol)
   Genes: (bin10.fa_assembly.RAST.CDS.1918_mRNA and bin10.fa_assembly.RAST.CDS.1918) or (bin10.fa_assembly.RAST.CDS.1349 and bin10.fa_assembly.RAST.CDS.1349_mRNA)
   Rhea 14728; KEGG R07268; MetaNetX MNXR134792, MNXR110951

8. protoheme ferro-lyase (protoporphyrin-forming), EC 4.99.1.1
   Protoporphyrin + Fe2+ <=> Heme + 2 H+  (cytosol)
   Genes: bin10.fa_assembly.RAST.CDS.430_mRNA and bin10.fa_assembly.RAST.CDS.430
   Rhea 22586, 22587; KEGG R00310; MetaNetX MNXR99471, MNXR138966

9. 5-aminolevulinate hydro-lyase (adding 5-aminolevulinate and cyclizing; porphobilinogen-forming), EC 4.2.1.24
   2 5-Aminolevulinate => 2 H2O + H+ + Porphobilinogen  (cytosol)
   Rhea 24067; KEGG R00036; MetaNetX MNXR103095

10. porphobilinogen:(4-[2-carboxyethyl]-3-[carboxymethyl]pyrrol-2-yl)methyltransferase (hydrolysing), EC 2.5.1.61, 4.3.1.8
   4 Porphobilinogen + H2O => 4 NH3 + Hydroxymethylbilane  (cytosol)
   Rhea 13188, 13186; KEGG R00084; MetaNetX MNXR100658

11. Hydroxymethylbilane hydro-lyase(cyclizing), EC 4.2.1.75
   Hydroxymethylbilane <=> H2O + UroporphyrinogenIII  (cytosol)
   Genes: bin10.fa_assembly.RAST.CDS.532_mRNA and bin10.fa_assembly.RAST.CDS.532
   Rhea 18968; KEGG R03165; MetaNetX MNXR105139

12. S-Adenosyl-L-methionine:uroporphyrin-III C-methyltransferase, EC 2.1.1.107
   2 S-Adenosyl-L-methionine + UroporphyrinogenIII => 2 S-Adenosyl-homocysteine + H+ + Precorrin 2  (cytosol)
   Rhea 32462, 32460; KEGG R03194; MetaNetX MNXR105137

13. S-Adenosyl-L-methionine:uroporphyrin-III C-methyltransferase, EC 1.3.1.76
   Precorrin 2 + NAD => Sirohydrochlorin + NADH + 2 H+  (cytosol)
   Rhea 15616; KEGG R03947; MetaNetX MNXR104373

14. S-Adenosyl-L-methionine:uroporphyrin-III C-methyltransferase, EC 4.99.1.4
   Sirohydrochlorin + Fe2+ => 2 H+ + Siroheme  (cytosol)
   Rhea 24363, 24361; KEGG R02864; MetaNetX MNXR104375

15. Uroporphyrinogen-III carboxy-lyase, EC 4.1.1.37
   4 H+ + UroporphyrinogenIII => 4 CO2 + CoproporphyrinogenIII  (cytosol)
   Rhea 19868, 19866; KEGG R03197; MetaNetX MNXR105140

16. coproporphyrinogen-III:S-adenosyl-L-methionine oxidoreductase(decarboxylating), EC 1.3.99.22, 1.3.98.3
   CoproporphyrinogenIII + 2 S-Adenosyl-L-methionine => 2 CO2 + 2 L-Methionine + ProtoporphyrinogenIX + 2 5'-Deoxyadenosine  (cytosol)
   Rhea 15428, 15426; KEGG R06895; MetaNetX MNXR96881

17. Nicotinate-nucleotide:dimethylbenzimidazole phospho-D-ribosyltransferase, EC 2.4.2.21
   Nicotinate ribonucleotide + Dimethylbenzimidazole => H+ + Niacin + alpha-Ribazole 5'-phosphate  (cytosol)
   Rhea 11197, 11199; KEGG R04148; MetaNetX MNXR101979, MNXR139254

18. alpha-ribazole 5-phosphate phosphatase, EC 3.1.3.73
   alpha-Ribazole 5'-phosphate + H2O => alpha-Ribazole + Phosphate  (cytosol)
   Rhea 24459, 30370; KEGG R04594; MetaNetX MNXR104116